GCA_003086385 (mjrimon/Sulfolobus-panGEM): Transport, Mitochondrial
Organism: an organism or community that the file does not name
8 reactions and 3 genes.
The model file names no subsystems; reactions are grouped by the subsystem or pathway that their identifiers have in BiGG, VMH, KEGG or MetaCyc, so a group may be only a fragment of its pathway.

reaction | equation | compartment | EC | gene rule | PMID
rxn05300_c0: THRt2 | L-Threonine [extracellular space] + H+ [extracellular space] ⇌ H+ [cytosol] + L-Threonine [cytosol] | several | - | gp_WP_011278042_1 | -
rxn05307_c0: SERt2 | H+ [extracellular space] + L-Serine [extracellular space] ⇌ H+ [cytosol] + L-Serine [cytosol] | several | 2.A.42.-.- | gp_WP_011278042_1 | -
rxn05312_c0: Inorganic phosphate transporter | Phosphate [extracellular space] + 2 H+ [extracellular space] ⇌ 2 H+ [cytosol] + Phosphate [cytosol] | several | 2.A.20.-.- | gp_WP_011278590_1 | -
rxn08854_c0: Lysine transporter | H+ [extracellular space] + L-Lysine [extracellular space] ⇌ H+ [cytosol] + L-Lysine [cytosol] | several | - | gp_WP_015385572_1 | -
rxn05301_c0: TYRt6 | H+ [extracellular space] + L-Tyrosine [extracellular space] ⇌ H+ [cytosol] + L-Tyrosine [cytosol] | several | 2.A.3.1.- | - | -
rxn05306_c0: PHEt6 | H+ [extracellular space] + L-Phenylalanine [extracellular space] ⇌ H+ [cytosol] + L-Phenylalanine [cytosol] | several | 2.A.3.1.- | - | -
rxn05508_c0: L-asparagine transport in via proton symport | H+ [extracellular space] + L-Asparagine [extracellular space] ⇌ H+ [cytosol] + L-Asparagine [cytosol] | several | - | - | -
rxn05663_c0: L-tryptophan transport in via proton symport | H+ [extracellular space] + L-Tryptophan [extracellular space] ⇌ H+ [cytosol] + L-Tryptophan [cytosol] | several | 2.A.3.1.- | - | -